Cbuty.tcds.top4.gramPosN.cim8.manual (NoraBeier/cAAMsGEMs_of_SIHUMIx): PHAs Metabolism
Organism: an organism or community that the file does not name
10 reactions.
The model file names no subsystems; reactions are grouped by the subsystem or pathway that their identifiers have in BiGG, VMH, KEGG or MetaCyc, so a group may be only a fragment of its pathway.

1. 3 Hydroxyacyl ACPCoA Transacylase
   (R)-3-Hydroxydecanoyl-[acyl-carrier protein] + CoA <-> Acyl carrier protein + (R)-Hydroxydecanoyl-CoA  (cytosol)

2. 3 Hydroxyacyl ACPCoA Transacylase
   (R)-3-Hydroxydodecanoyl-[acyl-carrier protein] + CoA <-> Acyl carrier protein + (R)-3-Hydroxydodecanoyl-CoA  (cytosol)

3. 3 Hydroxyacyl ACPCoA Transacylase
   (R)-3-Hydroxytetradecanoyl-[acyl-carrier protein] + CoA <-> Acyl carrier protein + (R)-3-hydroxytetradecanoyl-coa  (cytosol)

4. 3 Hydroxyacyl ACPCoA Transacylase
   (R)-3-Hydroxyoctanoyl-[acyl-carrier protein] + CoA <-> Acyl carrier protein + (R)-Hydroxyoctanoyl-CoA  (cytosol)

5. 3 hydroxyacyl Coa dehydratase   3R  3 hydroxyoctanoyl CoA
   (R)-Hydroxyoctanoyl-CoA <-> H2O + Trans-Oct-2-enoyl-CoA  (cytosol)

6. 3R  3 Hydroxyacyl CoANADP oxidoreductase, EC 1.1.1.36
   3-Oxotetradecanoyl-CoA + H+ + NADPH <-> (R)-3-hydroxytetradecanoyl-coa + NADP+  (cytosol)

7. 3 hydroxyacyl Coa dehydratase   3R  3 hydroxydodecanoyl CoA
   (R)-3-Hydroxydodecanoyl-CoA <-> Trans-Dodec-2-enoyl-CoA + H2O  (cytosol)

8. 3 hydroxyacyl Coa dehydratase   3R  3 hydroxydecanoyl CoA
   (R)-Hydroxydecanoyl-CoA <-> Trans-Dec-2-enoyl-CoA + H2O  (cytosol)

9. R 3 Hydroxyacid Acyl CoA Synthetase  C101
   3 Hydroxy 4Z decenic acid + ATP + CoA -> 3 Hydroxy 4Z decenoyl CoA + AMP + Diphosphate  (cytosol)

10. 3 hydroxyacyl Coa dehydratase   R  3 hydroxy  4Z  decenyl CoA
   3 Hydroxy 4Z decenoyl CoA <-> 2 trans 4 cis decadienoyl CoA + H2O  (cytosol)